Pyruvate metabolism in an organism or community that the file does not name
Subsystem of S60_minglc_871_04-11-2021 (andreas-wagner-uzh/community-assembly-2022), a genome-scale metabolic model of an organism or community that the file does not name. It holds 7 reactions.
The model file names no subsystems; reactions are grouped by the subsystem or pathway that their identifiers have in BiGG, VMH, KEGG or MetaCyc, so a group may be only a fragment of its pathway.

- NADPH + Oxaloacetate + H+ => NADP + L-Malate in the cytosol. (S)-Malate:NADP+ oxidoreductase, no gene assigned.
- H2O + actp => Phosphate + Acetate in the cytosol. Acetyl phosphate phosphohydrolase, no gene assigned.
- H2O + Acetaldehyde + Pyrroloquinoline-quinone <=> Acetate + PQQH2 in the cytosol. rxn00749, no gene assigned.
- NADP + lald-L <=> NADPH + H+ + mthgxl in the cytosol. (S)-Lactaldehyde:NADP+ oxidoreductase, no gene assigned.
- H2O + NADP + mthgxl => NADPH + Pyruvate + H+ in the cytosol. 2-Oxopropanal:NADP+ oxidoreductase, no gene assigned.
- enol-Oxaloacetate => CO2 + Pyruvate in the cytosol. rxn00164, no gene assigned.
- H2O + 2-Butynedioic acid => CO2 + Pyruvate in the cytosol. acetylenedicarboxylate carboxy-lyase, no gene assigned.